Generic genome-scale metabolic model of Homo sapiens (vttresearch/Comp2GPR): Glycine, serine, alanine, and threonine metabolism
Organism: Homo sapiens
11 reactions and 11 genes.
The model file names no subsystems; reactions are grouped by the subsystem or pathway that their identifiers have in BiGG, VMH, KEGG or MetaCyc, so a group may be only a fragment of its pathway.

1. glycine N-acyltransferase (isobutyrylglycine) (MAR03750), EC 2.3.1.13
   CoA + H+ + isobutyrylglycine <=> glycine + isobutyryl-CoA  (mitochondria)
   Genes: GLYAT or GLYATL2
   Evidence: PMID 3707752

2. glycine N-acyltransferase (isovalerylglycine) (MAR03771), EC 2.3.1.13
   CoA + H+ + isovalerylglycine <=> glycine + isovaleryl-CoA  (mitochondria)
   Genes: GLYAT or GLYATL2 or GLYATL1
   Evidence: PMID 3707752

3. glycine-N-acyltransferase (3-methylcrotonoylglycine) (MAR03772), EC 2.3.1.13
   3-methylcrotonoylglycine + CoA + H+ <=> 3-methylcrotonyl-CoA + glycine  (mitochondria)
   Genes: GLYAT
   Evidence: PMID 657530, 11406611

4. Acetylation of Glycine (MAR10357)
   acetyl-CoA + glycine => CoA + H+ + Acetyl-Glycine  (mitochondria)
   Evidence: PMID 24816252

5. Formation of Propionyl-Glycine (MAR11502), EC 2.3.1.13
   glycine + propanoyl-CoA <=> CoA + H+ + Propionyl-Glycine  (mitochondria)
   Genes: GLYAT
   Note: https://www.springer.com/gp/book/9789400957800

6. Formation of Tiglylglycine (MAR11509), EC 2.3.1.13
   glycine + tiglyl-CoA <=> CoA + H+ + Tiglyl Glycine  (mitochondria)
   Genes: GLYAT
   Note: https://www.springer.com/gp/book/9789400957800

7. dimethylglycine dehydrogenase (formaldehyde) (MAR04700), EC 1.5.8.4
   formaldehyde + H+ + NADPH + sarcosine <=> dimethylglycine + H2O + NADP+  (cytosol)
   Genes: (PDK3 and PDHB and PDHA1 and DLAT and DLD and PDP1 and PDPR) or DMGDH

8. Acetylation of Threonine (MAR10403)
   acetyl-CoA + threonine => CoA + H+ + Acetyl-Threonine  (mitochondria)
   Evidence: PMID 24816252

9. Acetylation of Homoserine (MAR10444)
   acetyl-CoA + homoserine => CoA + H+ + Acetylhomoserine  (mitochondria)
   Evidence: PMID 24816252

10. Formation of Hexanoyl-Glycine (MAR11555), EC 2.3.1.13
   glycine + hexanoyl-CoA => CoA + H+ + Hexanoyl-Glycine  (cytosol)
   Genes: GLYAT
   Evidence: PMID 500826, 8283379, 22133302, 8725270

11. Formation of Suberyl-Glycine (MAR11562), EC 2.3.1.13
   glycine + suberyl-CoA => CoA + H+ + Suberyl-Glycine  (cytosol)
   Genes: GLYAT
   Evidence: PMID 2775902, 947635

Genes: GLYAT, GLYATL2, GLYATL1, PDK3, PDHB, PDHA1, DLAT, DLD, PDP1, PDPR, DMGDH